EMBL GEMs Ramlibacter tataouinensis TTB310: Anaplerotic Reactions
Organism: Ramlibacter tataouinensis TTB310
7 reactions and 8 genes.
The model file names no subsystems; reactions are grouped by the subsystem or pathway that their identifiers have in BiGG, VMH, KEGG or MetaCyc, so a group may be only a fragment of its pathway.

1. Isocitrate lyase (ICL), EC 4.1.3.1
   Isocitrate → Glyoxylate + Succinate  (cytosol)
   Genes: WP_013901697.1

2. Malate synthase (MALS), EC 2.3.3.9
   Acetyl-CoA + Glyoxylate + H2O → CoA + H+ + L-Malate  (cytosol)
   Genes: WP_013899568.1

3. Malic enzyme (NADP) (ME2), EC 1.1.1.40
   L-Malate + NADP+ → CO2 + NADPH + Pyruvate  (cytosol)
   Genes: WP_013903128.1

4. Inorganic diphosphatase (PPA), EC 3.6.1.1
   H2O + Diphosphate → H+ + 2 Phosphate  (cytosol)
   Genes: WP_013901635.1 or WP_013901686.1 or WP_041675494.1

5. Inorganic triphosphatase (PPA2), EC 3.6.1.25
   H2O + Inorganic triphosphate → H+ + Phosphate + Diphosphate  (cytosol)
   Genes: WP_013901686.1 or WP_041675494.1

6. Phosphoenolpyruvate carboxylase (PPC), EC 4.1.1.31
   CO2 + H2O + Phosphoenolpyruvate → H+ + Oxaloacetate + Phosphate  (cytosol)
   Genes: WP_013902203.1

7. Phosphoenolpyruvate carboxykinase (PPCK), EC 4.1.1.49
   ATP + Oxaloacetate → ADP + CO2 + Phosphoenolpyruvate  (cytosol)
   Genes: WP_013899423.1